# Polyketide sugar unit biosynthesis - Mucilaginibacter sp. PAMC 26640
KEGG pathway mup00523
Organism: Mucilaginibacter sp. PAMC 26640 (Prokaryotes > Bacteria > Bacteroidota > Mucilaginibacter)
Derived from the reference map by orthology, which does not show that the pathway is active here.
Class: Metabolism > Metabolism of terpenoids and polyketides

## dTDP-L-Rha biosynthesis, Glc-1P => dTDP-L-Rha (module M00793, complete in this genome)
1) D-Glucose 1-phosphate => dTDP-glucose. dTTP + D-Glucose 1-phosphate <=> Diphosphate + dTDP-glucose (R02328, EC 2.7.7.24). Catalysed by glucose-1-phosphate thymidylyltransferase: A0256_10090.
2) dTDP-glucose => dTDP-4-oxo-6-deoxy-D-glucose. dTDP-glucose <=> dTDP-4-oxo-6-deoxy-D-glucose + H2O (R06513, EC 4.2.1.46). Catalysed by dTDP-glucose 4,6-dehydratase: A0256_02330, A0256_02340.
3) dTDP-4-oxo-6-deoxy-D-glucose <=> dTDP-4-dehydro-beta-L-rhamnose (R06514, EC 5.1.3.13). Catalysed by dTDP-4-dehydrorhamnose 3,5-epimerase: A0256_01835.
4) dTDP-4-dehydro-beta-L-rhamnose => dTDP-L-rhamnose. dTDP-L-rhamnose + NADP+ <=> dTDP-4-dehydro-beta-L-rhamnose + NADPH + H+ (R02777, EC 1.1.1.133). Catalysed by dTDP-4-dehydrorhamnose reductase: A0256_10085.

## Further reactions
- dTDP-6-deoxy-beta-L-talose <=> dTDP-L-rhamnose (R10279, EC 5.1.3.25). Catalysed by dTDP-L-rhamnose 4-epimerase: A0256_16670.

## Compounds on the reference map, across all species
D-Glucose 1-phosphate; dTDP-4-dehydro-beta-L-rhamnose; dTDP-glucose; dTDP-6-deoxy-beta-L-talose; dTDP-L-rhamnose; dTDP-4-amino-4,6-dideoxy-D-glucose; dTDP-D-glucuronate; dTDP-3,4-dioxo-2,6-dideoxy-D-glucose; dTDP-D-fucose; dTDP-4-dimethylamino-4,6-dideoxy-5-C-methyl-D-allose; dTDP-4-oxo-5-C-methyl-L-rhamnose; dTDP-4-amino-4,6-dideoxy-5-C-methyl-D-allose; dTDP-4-oxo-6-deoxy-D-glucose; dTDP-3-oxo-6-deoxy-D-glucose; dTDP-3-oxo-4,6-dideoxy-D-glucose; dTDP-3-amino-3,4,6-trideoxy-D-glucose; dTDP-D-desosamine; dTDP-6-deoxy-D-allose; dTDP-3-methyl-4-oxo-2,6-dideoxy-L-allose; dTDP-L-mycarose; Maltol; dTDP-L-megosamine; dTDP-L-olivose; dTDP-L-oleandrose; dTDP-4-oxo-2,6-dideoxy-D-glucose; dTDP-3-amino-3,6-dideoxy-D-glucose; dTDP-4-oxo-6-deoxy-D-allose; dTDP-4-oxo-2,6-dideoxy-L-mannose; dTDP-4-oxo-2,6-dideoxy-D-allose; dTDP-D-mycaminose; dTDP-3-amino-2,3,6-trideoxy-4-keto-D-glucose; dTDP-5-dimethyl-L-lyxose; dTDP-3-oxo-2,6-dideoxy-D-glucose; dTDP-2,6-dideoxy-D-kanosamine; dTDP-D-angolosamine; dTDP-4-oxo-2,3,6-trideoxy-D-glucose; dTDP-4-amino-2,3,4,6-tetradeoxy-D-glucose; dTDP-D-forosamine; dTDP-3-methyl-4-oxo-2,6-dideoxy-D-glucose; dTDP-3-amino-3,6-dideoxy-alpha-D-galactopyranose; dTDP-3-dimethylamino-3,6-dideoxy-alpha-D-galactopyranose; dTDP-3-dehydro-6-deoxy-alpha-D-galactopyranose; dTDP-3-acetamido-3,6-dideoxy-alpha-D-galactopyranose; dTDP-alpha-D-fucofuranose; dTDP-3-O-methyl-4-oxo-2,6-dideoxy-L-mannose; dTDP-3-N,N-dimethylamino-2,3,6-trideoxy-4-keto-D-glucose; dTDP-3-N,N-dimethylamino-4-oxo-2,3,6-trideoxy-L-allose; dTDP-4-hydroxyamino-4,6-dideoxy-alpha-D-glucose; dTDP-4-deoxy-4-thio-alpha-D-digitoxose; dTDP-3-O-methyl-beta-L-rhamnose; dTDP-4-oxo-alpha-D-xylose; dTDP-4-oxo-2-deoxy-alpha-D-pentos-2-ene; dTDP-4-oxo-2-deoxy-beta-L-xylose; dTDP-4-amino-2,4-dideoxy-beta-L-xylose; dTDP-4-methylamino-2,4-dideoxy-beta-L-xylose; dTDP-4-ethylamino-3-O-methyl-2,4-dideoxy-L-threo-pentopyranose; dTDP-3-methyl-4-oxo-alpha-D-ribopyranose; dTDP-madurosamine

## Modules complete in this genome
- dTDP-L-Rha biosynthesis, Glc-1P => dTDP-L-Rha (M00793)

## Related pathways
- Novobiocin biosynthesis; Amino sugar and nucleotide sugar metabolism; Streptomycin biosynthesis
